TequiWA (maureencarey/paradigm): Nitrogen metabolism
Organism: an organism or community that the file does not name
3 reactions and 2 genes.
The model file names no subsystems; reactions are grouped by the subsystem or pathway that their identifiers have in BiGG, VMH, KEGG or MetaCyc, so a group may be only a fragment of its pathway.

1. Urea carboxylase, EC 6.3.4.6
   ATP + Bicarbonate + Urea → ADP + Allophanate + H+ + Phosphate  (cytosol)
   Genes: BEWA_011480-t26_1-p1
   Rhea 20899, 20896; KEGG R00774; MetaNetX MNXR105149

2. Allophanate hydrolase, EC 3.5.1.54
   Allophanate + H2O + 3 H+ → 2 CO2 + 2 Ammonium  (cytosol)
   Genes: BEWA_011480-t26_1-p1
   Rhea 19030, 19032; KEGG R00005; MetaNetX MNXR95786

3. Glycine cleavage system, cytosol, EC 1.8.1.4, 2.1.2.10, 1.4.4.2
   CO2 + 5,10-Methylenetetrahydrofolate + NADH + Ammonium → Glycine + NAD+ + 5,6,7,8-Tetrahydrofolate  (cytosol)
   Genes: BEWA_029070-t26_1-p1
   Rhea 27760, 27759; KEGG R01221; MetaNetX MNXR100330